Transport, Inner Membrane in an organism or community that the file does not name (part 1 of 2)
Subsystem of F3M07_ (sirno/niche_expansion_data), a genome-scale metabolic model of an organism or community that the file does not name. It holds 166 reactions and 72 genes.
The model file names no subsystems; reactions are grouped by the subsystem or pathway that their identifiers have in BiGG, VMH, KEGG or MetaCyc, so a group may be only a fragment of its pathway.

1. 1,2 diacylglycerol transport via flipping (periplasm to cytoplasm, n-C16:1) (12DGR161tipp)
   1,2-Diacyl-sn-glycerol (dihexadec-9-enoyl, n-C16:1) [periplasm] => 1,2-Diacyl-sn-glycerol (dihexadec-9-enoyl, n-C16:1) [cytosol]

2. 1,2 diacylglycerol transport via flipping (periplasm to cytoplasm, n-C18:1) (12DGR181tipp)
   1,2-Diacyl-sn-glycerol (dioctadec-11-enoyl, n-C18:1) [periplasm] => 1,2-Diacyl-sn-glycerol (dioctadec-11-enoyl, n-C18:1) [cytosol]

3. 2-Acyl-sn-glycero-3-phosphatidate (n-C12:0) transporter via facilitated diffusion (periplasm) (2AGPA120tipp)
   2-dodecanoyl-sn-glycerol 3-phosphate [periplasm] => 2-dodecanoyl-sn-glycerol 3-phosphate [cytosol]

4. 2-Acyl-sn-glycero-3-phosphatidate (n-C14:0) transporter via facilitated diffusion (periplasm) (2AGPA140tipp)
   2-tetradecanoyl-sn-glycerol 3-phosphate [periplasm] => 2-tetradecanoyl-sn-glycerol 3-phosphate [cytosol]

5. 2-Acyl-sn-glycero-3-phosphatidate (n-C14:1) transporter via facilitated diffusion (periplasm) (2AGPA141tipp)
   2-tetradec-7-enoyl-sn-glycerol 3-phosphate [periplasm] => 2-tetradec-7-enoyl-sn-glycerol 3-phosphate [cytosol]

6. 2-Acyl-sn-glycero-3-phosphatidate (n-C16:0) transporter via facilitated diffusion (periplasm) (2AGPA160tipp)
   2-hexadecanoyl-sn-glycerol 3-phosphate [periplasm] => 2-hexadecanoyl-sn-glycerol 3-phosphate [cytosol]

7. 2-Acyl-sn-glycero-3-phosphatidate (n-C16:1) transporter via facilitated diffusion (periplasm) (2AGPA161tipp)
   2-hexadec-9-enoyl-sn-glycerol 3-phosphate [periplasm] => 2-hexadec-9-enoyl-sn-glycerol 3-phosphate [cytosol]

8. 2-Acyl-sn-glycero-3-phosphatidate (n-C18:0) transporter via facilitated diffusion (periplasm) (2AGPA180tipp)
   2-octadecanoyl-sn-glycerol 3-phosphate [periplasm] => 2-octadecanoyl-sn-glycerol 3-phosphate [cytosol]

9. 2-Acyl-sn-glycero-3-phosphatidate (n-C18:1) transporter via facilitated diffusion (periplasm) (2AGPA181tipp)
   2-octadec-11-enoyl-sn-glycerol 3-phosphate [periplasm] => 2-octadec-11-enoyl-sn-glycerol 3-phosphate [cytosol]

10. 2-Acyl-sn-glycero-3-phosphoethanolamine (n-C12:0) transporter via facilitated diffusion (periplasm) (2AGPE120tipp)
   2-Acyl-sn-glycero-3-phosphoethanolamine (n-C12:0) [periplasm] => 2-Acyl-sn-glycero-3-phosphoethanolamine (n-C12:0) [cytosol]

11. 2-Acyl-sn-glycero-3-phosphoethanolamine (n-C14:0) transporter via facilitated diffusion (periplasm) (2AGPE140tipp)
   2-Acyl-sn-glycero-3-phosphoethanolamine (n-C14:0) [periplasm] => 2-Acyl-sn-glycero-3-phosphoethanolamine (n-C14:0) [cytosol]

12. 2-Acyl-sn-glycero-3-phosphoethanolamine (n-C14:1) transporter via facilitated diffusion (periplasm) (2AGPE141tipp)
   2-Acyl-sn-glycero-3-phosphoethanolamine (n-C14:1) [periplasm] => 2-Acyl-sn-glycero-3-phosphoethanolamine (n-C14:1) [cytosol]

13. 2-Acyl-sn-glycero-3-phosphoethanolamine (n-C16:0) transporter via facilitated diffusion (periplasm) (2AGPE160tipp)
   2-Acyl-sn-glycero-3-phosphoethanolamine (n-C16:0) [periplasm] => 2-Acyl-sn-glycero-3-phosphoethanolamine (n-C16:0) [cytosol]

14. 2-Acyl-sn-glycero-3-phosphoethanolamine (n-C16:1) transporter via facilitated diffusion (periplasm) (2AGPE161tipp)
   2-Acyl-sn-glycero-3-phosphoethanolamine (n-C16:1) [periplasm] => 2-Acyl-sn-glycero-3-phosphoethanolamine (n-C16:1) [cytosol]

15. 2-Acyl-sn-glycero-3-phosphoethanolamine (n-C18:0) transporter via facilitated diffusion (periplasm) (2AGPE180tipp)
   2-Acyl-sn-glycero-3-phosphoethanolamine (n-C18:0) [periplasm] => 2-Acyl-sn-glycero-3-phosphoethanolamine (n-C18:0) [cytosol]

16. 2-Acyl-sn-glycero-3-phosphoethanolamine (n-C18:1) transporter via facilitated diffusion (periplasm) (2AGPE181tipp)
   2-Acyl-sn-glycero-3-phosphoethanolamine (n-C18:1) [periplasm] => 2-Acyl-sn-glycero-3-phosphoethanolamine (n-C18:1) [cytosol]

17. 2-Acyl-sn-glycero-3-phosphoglycerol (n-C12:0) transporter via facilitated diffusion (periplasm) (2AGPG120tipp)
   2-Acyl-sn-glycero-3-phosphoglycerol (n-C12:0) [periplasm] => 2-Acyl-sn-glycero-3-phosphoglycerol (n-C12:0) [cytosol]

18. 2-Acyl-sn-glycero-3-phosphoglycerol (n-C14:0) transporter via facilitated diffusion (periplasm) (2AGPG140tipp)
   2-Acyl-sn-glycero-3-phosphoglycerol (n-C14:0) [periplasm] => 2-Acyl-sn-glycero-3-phosphoglycerol (n-C14:0) [cytosol]

19. 2-Acyl-sn-glycero-3-phosphoglycerol (n-C14:1) transporter via facilitated diffusion (periplasm) (2AGPG141tipp)
   2-Acyl-sn-glycero-3-phosphoglycerol (n-C14:1) [periplasm] => 2-Acyl-sn-glycero-3-phosphoglycerol (n-C14:1) [cytosol]

20. 2-Acyl-sn-glycero-3-phosphoglycerol (n-C16:0) transporter via facilitated diffusion (periplasm) (2AGPG160tipp)
   2-Acyl-sn-glycero-3-phosphoglycerol (n-C16:0) [periplasm] => 2-Acyl-sn-glycero-3-phosphoglycerol (n-C16:0) [cytosol]

21. 2-Acyl-sn-glycero-3-phosphoglycerol (n-C16:1) transporter via facilitated diffusion (periplasm) (2AGPG161tipp)
   2-Acyl-sn-glycero-3-phosphoglycerol (n-C16:1) [periplasm] => 2-Acyl-sn-glycero-3-phosphoglycerol (n-C16:1) [cytosol]

22. 2-Acyl-sn-glycero-3-phosphoglycerol (n-C18:0) transporter via facilitated diffusion (periplasm) (2AGPG180tipp)
   2-Acyl-sn-glycero-3-phosphoglycerol (n-C18:0) [periplasm] => 2-Acyl-sn-glycero-3-phosphoglycerol (n-C18:0) [cytosol]

23. 2-Acyl-sn-glycero-3-phosphoglycerol (n-C18:1) transporter via facilitated diffusion (periplasm) (2AGPG181tipp)
   2-Acyl-sn-glycero-3-phosphoglycerol (n-C18:1) [periplasm] => 2-Acyl-sn-glycero-3-phosphoglycerol (n-C18:1) [cytosol]

24. H+/Isovalerate symport (periplasm) (3MBt2pp)
   H+ [periplasm] + 3-Methylbutanoic acid [periplasm] => H+ [cytosol] + 3-Methylbutanoic acid [cytosol]
   Genes: SEED_fig_6666666_304735_peg_519

25. Na+/Isovalerate symport (periplasm) (3MBt4pp)
   Sodium [periplasm] + 3-Methylbutanoic acid [periplasm] => Sodium [cytosol] + 3-Methylbutanoic acid [cytosol]
   Genes: SEED_fig_6666666_304735_peg_519

26. 4 hydroxyphenylacetate transport in via proton symport periplasm (4HOXPACt2pp)
   H+ [periplasm] + 4-Hydroxyphenylacetate [periplasm] => H+ [cytosol] + 4-Hydroxyphenylacetate [cytosol]
   Genes: SEED_fig_6666666_304735_peg_2278

27. 5-Methylthio-D-ribose transport via proton symport (periplasm) (5MTRtpp)
   5-Methylthio-D-ribose [cytosol] + H+ [cytosol] => 5-Methylthio-D-ribose [periplasm] + H+ [periplasm]

28. Acetaldehyde reversible transport (periplasm) (ACALDtpp)
   Acetaldehyde [periplasm] <=> Acetaldehyde [cytosol]
   Genes: none (spontaneous)

29. N-Acetyl-D-glucosamine transport via PEP:Pyr PTS  (periplasm) (ACGAptspp)
   Phosphoenolpyruvate [cytosol] + N-Acetyl-D-glucosamine [periplasm] => N-Acetyl-D-glucosamine 6-phosphate [cytosol] + Pyruvate [cytosol]
   Genes: SEED_fig_6666666_304735_peg_440 or (SEED_fig_6666666_304735_peg_2139 and SEED_fig_6666666_304735_peg_440)

30. Pyruvate reversible transport via proton symport (periplasm) (PYRt2rpp)
   H+ [periplasm] + Pyruvate [periplasm] <=> H+ [cytosol] + Pyruvate [cytosol]
   Genes: SEED_fig_6666666_304735_peg_519

31. N-acetylmuramate transport via PEP:Pyr PTS (periplasm) (ACMUMptspp)
   Phosphoenolpyruvate [cytosol] + N-Acetylmuramate [periplasm] => N-acetylmuramate 6-phosphate [cytosol] + Pyruvate [cytosol]
   Genes: SEED_fig_6666666_304735_peg_2139 and SEED_fig_6666666_304735_peg_440

32. O-Acetyl-L-serine export via facilitated transport (ACSERtpp)
   O-Acetyl-L-serine [cytosol] => O-Acetyl-L-serine [periplasm]
   Genes: SEED_fig_6666666_304735_peg_1598 or SEED_fig_6666666_304735_peg_781

33. Acetate reversible transport via proton symport (periplasm) (ACt2rpp)
   Acetate [periplasm] + H+ [periplasm] <=> Acetate [cytosol] + H+ [cytosol]
   Genes: SEED_fig_6666666_304735_peg_519

34. Na+/Acetate symport (periplasm) (ACt4pp)
   Acetate [periplasm] + Sodium [periplasm] <=> Acetate [cytosol] + Sodium [cytosol]
   Genes: SEED_fig_6666666_304735_peg_519

35. Adenine transport via proton symport (reversible) (periplasm) (ADEt2rpp)
   Adenine [periplasm] + H+ [periplasm] <=> Adenine [cytosol] + H+ [cytosol]
   Genes: SEED_fig_6666666_304735_peg_597

36. L-alanine transport via ABC system (periplasm) (ALAabcpp)
   ATP [cytosol] + H2O [cytosol] + L-Alanine [periplasm] => ADP [cytosol] + L-Alanine [cytosol] + H+ [cytosol] + Phosphate [cytosol]
   Genes: SEED_fig_6666666_304735_peg_1390

37. D-alanyl-D-alanine (DalaDala) transport via ABC system (periplasm) (ALAALAabcpp)
   ATP [cytosol] + H2O [cytosol] + D-Alanyl-D-alanine [periplasm] => ADP [cytosol] + D-Alanyl-D-alanine [cytosol] + H+ [cytosol] + Phosphate [cytosol]
   Genes: (SEED_fig_6666666_304735_peg_3213 and SEED_fig_6666666_304735_peg_3216 and SEED_fig_6666666_304735_peg_3217) or (SEED_fig_6666666_304735_peg_3213 and SEED_fig_6666666_304735_peg_3215 and SEED_fig_6666666_304735_peg_3216 and SEED_fig_6666666_304735_peg_3217)

38. L-arginine transport via ABC system (periplasm) (ARGabcpp), EC 3.6.3.21
   ATP [cytosol] + H2O [cytosol] + L-Arginine [periplasm] => ADP [cytosol] + L-Arginine [cytosol] + H+ [cytosol] + Phosphate [cytosol]
   Genes: SEED_fig_6666666_304735_peg_3442

39. Arsenite transporter via sodium antiport (periplasm) (ASO3t4pp)
   Arsenite [cytosol] + Sodium [periplasm] => Sodium [cytosol] + Arsenite [periplasm]
   Genes: SEED_fig_6666666_304735_peg_1018

40. L-aspartate transport via ABC system (periplasm) (ASPabcpp), EC 3.6.3.21
   ATP [cytosol] + H2O [cytosol] + L-Aspartate [periplasm] => ADP [cytosol] + L-Aspartate [cytosol] + H+ [cytosol] + Phosphate [cytosol]
   Genes: SEED_fig_6666666_304735_peg_1390

41. L-aspartate transport in via proton symport (periplasm) (ASPt2pp)
   L-Aspartate [periplasm] + H+ [periplasm] => L-Aspartate [cytosol] + H+ [cytosol]
   Genes: SEED_fig_6666666_304735_peg_2856

42. Bicarbonate transport via ABC system (periplasm) (BCT1_syn)
   ATP [cytosol] + H2O [cytosol] + Bicarbonate [periplasm] => ADP [cytosol] + H+ [cytosol] + Bicarbonate [cytosol] + Phosphate [cytosol]
   Genes: SEED_fig_6666666_304735_peg_1619 and SEED_fig_6666666_304735_peg_1620

43. Butanesulfonate transport via ABC system (periplasm) (BUTSO3abcpp)
   ATP [cytosol] + H2O [cytosol] + Butanesulfonate [periplasm] => ADP [cytosol] + Butanesulfonate [cytosol] + H+ [cytosol] + Phosphate [cytosol]
   Genes: SEED_fig_6666666_304735_peg_2653

44. Butyrate transport via proton symport, reversible (periplasm) (BUTt2rpp)
   Butyrate (n-C4:0) [periplasm] + H+ [periplasm] <=> Butyrate (n-C4:0) [cytosol] + H+ [cytosol]
   Genes: SEED_fig_6666666_304735_peg_519

45. Butyrate transport via sodium symport (periplasm) (BUTt4pp)
   Butyrate (n-C4:0) [periplasm] + Sodium [periplasm] => Butyrate (n-C4:0) [cytosol] + Sodium [cytosol]
   Genes: SEED_fig_6666666_304735_peg_519

46. L-Cysteinylglycine (Cys-Gly) transport via ABC system (periplasm) (CGLYabcpp)
   ATP [cytosol] + H2O [cytosol] + Cys-Gly [periplasm] => ADP [cytosol] + Cys-Gly [cytosol] + H+ [cytosol] + Phosphate [cytosol]
   Genes: (SEED_fig_6666666_304735_peg_3213 and SEED_fig_6666666_304735_peg_3216 and SEED_fig_6666666_304735_peg_3217) or (SEED_fig_6666666_304735_peg_3213 and SEED_fig_6666666_304735_peg_3215 and SEED_fig_6666666_304735_peg_3216 and SEED_fig_6666666_304735_peg_3217)

47. Choline transport via proton symport (periplasm) (CHLt2pp)
   Choline [periplasm] + H+ [periplasm] => Choline [cytosol] + H+ [cytosol]
   Genes: SEED_fig_6666666_304735_peg_1138

48. Chitobiose transport via PEP:Pyr PTS (periplasm) (CHTBSptspp)
   Phosphoenolpyruvate [cytosol] + N,N'-diacetylchitobiose [periplasm] => Diacetylchitobiose-6-phosphate [cytosol] + Pyruvate [cytosol]
   Genes: SEED_fig_6666666_304735_peg_440

49. CO2 transporter via diffusion (periplasm) (CO2tpp)
   CO2 [periplasm] <=> CO2 [cytosol]
   Genes: none (spontaneous)

50. P-cresol transport out via proton antiport (periplasm) (CRESt2ipp)
   P-Cresol [cytosol] + H+ [periplasm] => H+ [cytosol] + P-Cresol [periplasm]

51. Chromate transport via ABC system (periplasm) (CRO4abcpp)
   ATP [cytosol] + H2O [cytosol] + Chromate [periplasm] => ADP [cytosol] + H+ [cytosol] + Phosphate [cytosol] + Chromate [cytosol]
   Genes: SEED_fig_6666666_304735_peg_680

52. Copper transport via ABC system (periplasm) (CUabcpp), EC 3.6.3.4
   ATP [cytosol] + H2O [cytosol] + Cu2+ [periplasm] => ADP [cytosol] + Cu2+ [cytosol] + H+ [cytosol] + Phosphate [cytosol]
   Genes: SEED_fig_6666666_304735_peg_2653

53. L-cysteine export via ABC system (cytoplasm to periplasm) (CYSabc2pp), EC 3.6.3.21
   ATP [cytosol] + L-Cysteine [cytosol] + H2O [cytosol] => ADP [cytosol] + H+ [cytosol] + Phosphate [cytosol] + L-Cysteine [periplasm]
   Genes: SEED_fig_6666666_304735_peg_2550 and SEED_fig_6666666_304735_peg_2551

54. L-cysteine export via facilitated transport (CYStpp)
   L-Cysteine [cytosol] => L-Cysteine [periplasm]
   Genes: SEED_fig_6666666_304735_peg_1598 or SEED_fig_6666666_304735_peg_781

55. Ethanol reversible transport via diffusion (periplasm) (ETOHtrpp)
   Ethanol [periplasm] <=> Ethanol [cytosol]
   Genes: none (spontaneous)

56. Formaldehyde transport via diffusion (periplasm) (FALDtpp)
   Formaldehyde [periplasm] <=> Formaldehyde [cytosol]
   Genes: none (spontaneous)

57. Iron (III) transport via ABC system (GTP) (periplasm) (FE3Gabcpp)
   GTP [cytosol] + H2O [cytosol] + Fe3+ [periplasm] => Fe3+ [cytosol] + GDP [cytosol] + H+ [cytosol] + Phosphate [cytosol]
   Genes: SEED_fig_6666666_304735_peg_730

58. Enterochelin transport (secretion) (FEENTERtpp)
   Enterochelin [cytosol] + H+ [periplasm] => H+ [cytosol] + Enterochelin [periplasm]

59. Fructose transport via PEP:Pyr PTS (f6p generating) (periplasm) (FRUpts2pp)
   Phosphoenolpyruvate [cytosol] + D-Fructose [periplasm] => D-Fructose 6-phosphate [cytosol] + Pyruvate [cytosol]
   Genes: SEED_fig_6666666_304735_peg_440

60. Sn-glycerol-3-phosphocholine transport via ABC system (periplasm) (G3PCabcpp)
   ATP [cytosol] + H2O [cytosol] + Sn-Glycero-3-phosphocholine [periplasm] => ADP [cytosol] + Sn-Glycero-3-phosphocholine [cytosol] + H+ [cytosol] + Phosphate [cytosol]

61. Sn-glycerol-3-phosphoethanolamine transport via ABC system (periplasm) (G3PIabcpp)
   ATP [cytosol] + H2O [cytosol] + Sn-Glycero-3-phospho-1-inositol [periplasm] => ADP [cytosol] + Sn-Glycero-3-phospho-1-inositol [cytosol] + H+ [cytosol] + Phosphate [cytosol]

62. Sn-glycerol-3-phosphoserine transport via ABC system (periplasm) (G3PSabcpp)
   ATP [cytosol] + H2O [cytosol] + Glycerophosphoserine [periplasm] => ADP [cytosol] + Glycerophosphoserine [cytosol] + H+ [cytosol] + Phosphate [cytosol]

63. L-galactonate transport via proton symport (periplasm) (GALCTNLt2pp)
   L-Galactonate [periplasm] + H+ [periplasm] => L-Galactonate [cytosol] + H+ [cytosol]

64. Galactitol transport via PEP:Pyr PTS (periplasm) (GALTptspp)
   Phosphoenolpyruvate [cytosol] + Galactitol [periplasm] => Galactitol 1-phosphate [cytosol] + Pyruvate [cytosol]
   Genes: SEED_fig_6666666_304735_peg_440

65. D-galacturonate transport via proton symport, reversible (periplasm) (GALURt2rpp)
   D-Galacturonate [periplasm] + H+ [periplasm] <=> D-Galacturonate [cytosol] + H+ [cytosol]
   Genes: SEED_fig_6666666_304735_peg_858

66. D-glucosamine transport via PEP:Pyr PTS (periplasm) (GAMptspp)
   Phosphoenolpyruvate [cytosol] + D-Glucosamine [periplasm] => D-Glucosamine 6-phosphate [cytosol] + Pyruvate [cytosol]
   Genes: SEED_fig_6666666_304735_peg_440

67. D-glucose transport via PEP:Pyr PTS (periplasm) (GLCptspp)
   Phosphoenolpyruvate [cytosol] + D-Glucose [periplasm] => D-Glucose 6-phosphate [cytosol] + Pyruvate [cytosol]
   Genes: SEED_fig_6666666_304735_peg_440 or (SEED_fig_6666666_304735_peg_2139 and SEED_fig_6666666_304735_peg_440)

68. D-glucuronate transport via proton symport, reversible (periplasm) (GLCURt2rpp)
   D-Glucuronate [periplasm] + H+ [periplasm] <=> D-Glucuronate [cytosol] + H+ [cytosol]
   Genes: SEED_fig_6666666_304735_peg_858

69. L-glutamine transport via ABC system (periplasm) (GLNabcpp), EC 3.6.3.21
   ATP [cytosol] + H2O [cytosol] + L-Glutamine [periplasm] => ADP [cytosol] + L-Glutamine [cytosol] + H+ [cytosol] + Phosphate [cytosol]
   Genes: SEED_fig_6666666_304735_peg_1840

70. L-glutamate transport via ABC system (periplasm) (GLUabcpp), EC 3.6.3.21
   ATP [cytosol] + H2O [cytosol] + L-Glutamate [periplasm] => ADP [cytosol] + L-Glutamate [cytosol] + H+ [cytosol] + Phosphate [cytosol]
   Genes: SEED_fig_6666666_304735_peg_1390

71. 4-aminobutyrate/glutamate antiport (periplasm) (GLUABUTt7pp)
   4-Aminobutanoate [cytosol] + L-Glutamate [periplasm] <=> L-Glutamate [cytosol] + 4-Aminobutanoate [periplasm]

72. L-glutamate transport via proton symport, reversible (periplasm) (GLUt2rpp)
   L-Glutamate [periplasm] + H+ [periplasm] <=> L-Glutamate [cytosol] + H+ [cytosol]
   Genes: SEED_fig_6666666_304735_peg_2856 or (SEED_fig_6666666_304735_peg_651 and SEED_fig_6666666_304735_peg_652)

73. Sn-Glycerol 2-phosphate transport via ABC system (periplasm) (GLYC2Pabcpp)
   ATP [cytosol] + H2O [cytosol] + Glycerol 2-phosphate [periplasm] => ADP [cytosol] + Glycerol 2-phosphate [cytosol] + H+ [cytosol] + Phosphate [cytosol]

74. D-glycerate transport via proton symport, reversible (periplasm) (GLYCAt2rpp)
   (R)-Glycerate [periplasm] + H+ [periplasm] <=> (R)-Glycerate [cytosol] + H+ [cytosol]

75. Glycerol transport via channel (periplasm) (GLYCtpp)
   Glycerol [cytosol] <=> Glycerol [periplasm]
   Genes: none (spontaneous)

76. Glycine transport in via proton symport (periplasm) (GLYt2pp)
   Glycine [periplasm] + H+ [periplasm] => Glycine [cytosol] + H+ [cytosol]

77. Glutathione export via ABC system (cytoplasm to periplasm) (GTHRDabc2pp)
   ATP [cytosol] + Reduced glutathione [cytosol] + H2O [cytosol] => ADP [cytosol] + H+ [cytosol] + Phosphate [cytosol] + Reduced glutathione [periplasm]
   Genes: SEED_fig_6666666_304735_peg_2550 and SEED_fig_6666666_304735_peg_2551

78. Bicarbonate transport (Na/HCO3 cotransport periplasme) (H2CO3_NAt_syn)
   Sodium [periplasm] + Bicarbonate [periplasm] => Bicarbonate [cytosol] + Sodium [cytosol]
   Genes: SEED_fig_6666666_304735_peg_3155

79. H2O transport via diffusion (periplasm) (H2Otpp)
   H2O [periplasm] <=> H2O [cytosol]
   Genes: none (spontaneous)

80. H2s transport (periplasm) (H2St1pp)
   Hydrogen sulfide [cytosol] => Hydrogen sulfide [periplasm]
   Genes: none (spontaneous)

81. Hydrogen transport diffusion (periplasm) (H2tpp)
   H2 [periplasm] <=> H2 [cytosol]
   Genes: none (spontaneous)

82. L-histidine transport via ABC system (periplasm) (HISabcpp), EC 3.6.3.21
   ATP [cytosol] + H2O [cytosol] + L-Histidine [periplasm] => ADP [cytosol] + H+ [cytosol] + L-Histidine [cytosol] + Phosphate [cytosol]
   Genes: SEED_fig_6666666_304735_peg_3442

83. L-homoserineserine efflux via proton symport (HOMt2pp)
   L-Homoserine [cytosol] + H+ [periplasm] => H+ [cytosol] + L-Homoserine [periplasm]
   Genes: SEED_fig_6666666_304735_peg_2985

84. L-isoleucine transport via ABC system (periplasm) (ILEabcpp)
   ATP [cytosol] + H2O [cytosol] + L-Isoleucine [periplasm] => ADP [cytosol] + H+ [cytosol] + L-Isoleucine [cytosol] + Phosphate [cytosol]
   Genes: SEED_fig_6666666_304735_peg_1390

85. Indole transport via proton symport, irreversible (periplasm) (INDOLEt2pp)
   H+ [cytosol] + Indole [cytosol] => H+ [periplasm] + Indole [periplasm]
   Genes: SEED_fig_6666666_304735_peg_2581 or SEED_fig_6666666_304735_peg_2582 or (SEED_fig_6666666_304735_peg_1562 and SEED_fig_6666666_304735_peg_2582) or (SEED_fig_6666666_304735_peg_1562 and SEED_fig_6666666_304735_peg_469) or (SEED_fig_6666666_304735_peg_2581 and SEED_fig_6666666_304735_peg_469) or (SEED_fig_6666666_304735_peg_1562 and SEED_fig_6666666_304735_peg_2582 and SEED_fig_6666666_304735_peg_469)

86. Na+/myo-inositol symporter (periplasm) (INOSTt4pp)
   Myo-Inositol [periplasm] + Sodium [periplasm] => Myo-Inositol [cytosol] + Sodium [cytosol]
   Genes: SEED_fig_6666666_304735_peg_2077

87. KDO(2)-lipid IV A transport via ABC system (periplasm) (K2L4Aabcpp)
   ATP [cytosol] + H2O [cytosol] + KDO(2)-lipid IV(A) [cytosol] => ADP [cytosol] + H+ [cytosol] + Phosphate [cytosol] + KDO(2)-lipid IV(A) [periplasm]
   Genes: SEED_fig_6666666_304735_peg_2180 or SEED_fig_6666666_304735_peg_2973

88. L-alanyl-D-glutamate transport in via proton symport (periplasm) (LALADGLUtpp)
   L-alanine-D-glutamate [periplasm] + H+ [periplasm] => L-alanine-D-glutamate [cytosol] + H+ [cytosol]
   Genes: SEED_fig_6666666_304735_peg_485 or SEED_fig_6666666_304735_peg_486

89. L-alanyl-L-glutamate transport in via proton symport (periplasm) (LALALGLUtpp)
   L-alanine-L-glutamate [periplasm] + H+ [periplasm] => L-alanine-L-glutamate [cytosol] + H+ [cytosol]
   Genes: SEED_fig_6666666_304735_peg_485 or SEED_fig_6666666_304735_peg_486

90. L-leucine transport via ABC system (periplasm) (LEUabcpp)
   ATP [cytosol] + H2O [cytosol] + L-Leucine [periplasm] => ADP [cytosol] + H+ [cytosol] + L-Leucine [cytosol] + Phosphate [cytosol]
   Genes: SEED_fig_6666666_304735_peg_1390

91. L-lysine transport via ABC system (periplasm) (LYSabcpp), EC 3.6.3.21
   ATP [cytosol] + H2O [cytosol] + L-Lysine [periplasm] => ADP [cytosol] + H+ [cytosol] + L-Lysine [cytosol] + Phosphate [cytosol]
   Genes: SEED_fig_6666666_304735_peg_1882 or SEED_fig_6666666_304735_peg_19 or SEED_fig_6666666_304735_peg_3442

92. D-mannose transport via PEP:Pyr PTS (periplasm) (MANptspp)
   Phosphoenolpyruvate [cytosol] + D-Mannose [periplasm] => D-Mannose 6-phosphate [cytosol] + Pyruvate [cytosol]
   Genes: SEED_fig_6666666_304735_peg_440

93. Melibiose transport in via antiport (periplasm) (MELIBt3ipp)
   Melibiose [cytosol] + H+ [periplasm] => H+ [cytosol] + Melibiose [periplasm]
   Genes: SEED_fig_6666666_304735_peg_494

94. Methanol reversible transport via diffusion (periplasm) (MEOHtrpp)
   Methanol [periplasm] <=> Methanol [cytosol]
   Genes: none (spontaneous)

95. L-methionine transport via ABC system (periplasm) (METabcpp)
   ATP [cytosol] + H2O [cytosol] + L-Methionine [periplasm] => ADP [cytosol] + H+ [cytosol] + L-Methionine [cytosol] + Phosphate [cytosol]
   Genes: SEED_fig_6666666_304735_peg_1271 or SEED_fig_6666666_304735_peg_141

96. Mannitol transport via PEP:Pyr PTS (periplasm) (MNLptspp)
   Phosphoenolpyruvate [cytosol] + D-Mannitol [periplasm] => D-Mannitol 1-phosphate [cytosol] + Pyruvate [cytosol]
   Genes: SEED_fig_6666666_304735_peg_440